Sesquiterpenoid and triterpenoid biosynthesis - Rhodopseudomonas palustris DX-1
KEGG pathway rpx00909
Organism: Rhodopseudomonas palustris DX-1 (Prokaryotes > Bacteria > Alphaproteobacteria > Rhodopseudomonas)
The steps and any description are KEGG's general ones. This genome's genes are matched to them by orthology.
Only part of this genome's gene assignments is listed here.
Class: Metabolism > Metabolism of terpenoids and polyketides

Reactions
* Squalene <=> Diploptene (R07322, EC 5.4.99.17). Catalysed by squalene-hopene/tetraprenyl-beta-curcumene cyclase: Rpdx1_1605.
* Squalene => Diplopterol. Squalene + H2O <=> Diplopterol (R07323, EC 4.2.1.129). Catalysed by squalene-hopene/tetraprenyl-beta-curcumene cyclase: Rpdx1_1605.
